Model Exported from COBRA Toolbox (emilpaulitz/PCM): Vitamin B6 metabolism
Organism: an organism or community that the file does not name
3 reactions and 6 genes.

1. O-Phospho-4-hydroxy-L-threonine:2-oxoglutarate aminotransferase, EC 2.6.1.52
   alpha-Ketoglutarate, 2-Oxoglutarate + H+, proton + O-Phospho-4-hydroxy-L-threonine <=> Glutamate + 2-Oxo-3-hydroxy-4-phosphobutanoate  (chloroplast)
   Genes: LOC101254553

2. O-Phospho-4-hydroxy-L-threonine phospho-lyase (adding water), EC 4.2.3.1
   H2O, water + O-Phospho-4-hydroxy-L-threonine <=> Orthophosphate + 2 H+, proton + 4-Hydroxy-L-threonine  (chloroplast)
   Genes: LOC101244777 or LOC101260521 or lcl_NC_015440.3_prot_XP_025886014.1_3661 or lcl_NC_015443.3_prot_XP_004241890.1_1493

3. D-ribose 5-phosphate,D-glyceraldehyde 3-phosphate pyridoxal 5'-phosphate-lyase (glutamine-hydrolyzing), EC 4.3.3.6
   Glutamine + H+, proton + D-Ribose 5-phosphate + Glyceraldehyde 3-phosphate => 3 H2O, water + Orthophosphate + Glutamate + Pyridoxal phosphate  (chloroplast)
   Genes: lcl_NC_015443.3_prot_XP_004242523.1_2931
   Note: Evidence and GPR from Uniprot or BRENDA